zeta_proteobacterium_SCGC_AB-137-I08_SEED_model (sandialabs/RetSynth): Phenylalanine, tyrosine and tryptophan biosynthesis
Organism: an organism or community that the file does not name
6 reactions and 7 genes.
The model file names no subsystems; reactions are grouped by the subsystem or pathway that their identifiers have in BiGG, VMH, KEGG or MetaCyc, so a group may be only a fragment of its pathway.

1. Phosphoenolpyruvate:D-erythrose-4-phosphate, EC 2.5.1.54
   D-Erythrose4-phosphate + H2O + Phosphoenolpyruvate => DAHP + H+ + Phosphate  (cytosol_0)
   Genes: unknown gene and kb|g.29778.CDS.1420 and unknown gene

2. 2-Dehydro-3-deoxy-D-arabino-heptonate 7-phosphate phosphate-lyase, EC 4.6.1.3
   DAHP => H+ + 5-Dehydroquinate + Phosphate  (cytosol_0)
   Genes: kb|g.29778.CDS.1589

3. ATP:shikimate 3-phosphotransferase, EC 2.7.1.71
   ATP + Shikimate <=> 3-phosphoshikimate + ADP  (cytosol_0)
   Genes: kb|g.29778.CDS.2124 or kb|g.29778.CDS.1668

4. Phosphoenolpyruvate:3-phosphoshikimate, EC 2.5.1.19
   3-phosphoshikimate + Phosphoenolpyruvate <=> 5-O--1-Carboxyvinyl-3-phosphoshikimate + H+ + Phosphate  (cytosol_0)
   Genes: kb|g.29778.CDS.896

5. 5-O-(1-Carboxyvinyl)-3-phosphoshikimate phosphate-lyase, EC 4.2.3.5
   5-O--1-Carboxyvinyl-3-phosphoshikimate => H+ + Phosphate + Chorismate  (cytosol_0)
   Genes: kb|g.29778.CDS.997

6. Shikimate:NADP+ 5-oxidoreductase, EC 1.1.1.25
   NADP + Shikimate <=> H+ + 3-Dehydroshikimate + NADPH  (cytosol_0)
   Genes: kb|g.29778.CDS.1154

Genes: kb|g.29778.CDS.1589, kb|g.29778.CDS.1420, kb|g.29778.CDS.997, kb|g.29778.CDS.896, kb|g.29778.CDS.2124, kb|g.29778.CDS.1668, kb|g.29778.CDS.1154